1496.6058.PATRIC.KEGGprot.bhi (csbl/cdifficile_diet_interactions): Purine metabolism
Organism: an organism or community that the file does not name
73 reactions and 88 genes.
The model file names no subsystems; reactions are grouped by the subsystem or pathway that their identifiers have in BiGG, VMH, KEGG or MetaCyc, so a group may be only a fragment of its pathway.
Gene identifiers with a prefix, such as siw:GH266_22410, appear to be sequence matches in KEGG and can belong to other species.

reaction | equation | compartment | EC | gene rule | PMID
rxn33490_c: Sulfate Adenylyltransferase | APS + PPi -> ATP + Sulfate | cytosol | 2.7.7.4 | siw:GH266_22410 or dvn:HQ394_03370 or cace:CACET_c13400 or azz:DEW08_13305 or rpd:RPD_1153 or ebi:EbC_35320 or age:AA314_06455 | -
rxn27688_c: Adenylylsulfate Kinase | ATP + APS <-> 3-phosphoadenylylsulfate + ADP + H+ | cytosol | 2.7.1.25 | siw:GH266_22410 or dvn:HQ394_03370 or cace:CACET_c13400 or azz:DEW08_13305 or rpd:RPD_1153 or age:AA314_06455 | -
rxn31973_c: 5'-Nucleotidase | H2O + AMP -> Phosphate + Adenosine | cytosol | 3.1.3.5 | orm:HTY61_18995 or cdf:CD630_25370 or caqu:CAQU_08040 or paeh:H70357_07035 or cck:Ccar_23420 | -
rxn37586_c: N-Ribosyladenine Ribohydrolase | Adenosine + H2O <-> Adenine + beta-D-Ribofuranose | cytosol | 3.2.2.1, 3.2.2.7 | cdc:CD196_1605 | -
rxn00926_c: Adenine aminohydrolase | H2O + H+ + Adenine <-> NH3 + HYXN | cytosol | 3.5.4.2 | pdf:CD630DERM_18200 or cdc:CD196_1740 | -
rxn37600_c: Inosinase | Inosine + H2O <-> HYXN + beta-D-Ribofuranose | cytosol | 3.2.2.1, 3.2.2.2 | cdc:CD196_1605 | -
rxn32917_c: Hypoxanthine:Nad+ Oxidoreductase | H2O + NAD + HYXN <-> NADH + H+ + XAN | cytosol | 1.17.1.4 | sgp:SpiGrapes_1153 or rob:CK5_30690 or mta:Moth_1999 or bsu:BSU32510 or ssm:Spirs_2729 | -
rxn32246_c: RXN0-363 | Xanthosine + H2O <-> D-Ribose + XAN | cytosol | 3.2.2.1, 3.2.2.8 | cdc:CD196_1605 | -
rxn33365_c: Xmp:Pyrophosphate Phosphoribosyltransferase | PRPP + XAN -> XMP + PPi + H+ | cytosol | 2.4.2.22, 2.4.2.8 | cdf:CD630_23300 or esg:EsVE80_15250 or cdf:CD630_32310 or cdf:CD630_26910 | -
rxn33762_c: Xanthosine 5'-Phosphate Phosphohydrolase | H2O + XMP -> Phosphate + Xanthosine | cytosol | 3.1.3.5 | orm:HTY61_18995 or cdf:CD630_25370 or caqu:CAQU_08040 or paeh:H70357_07035 or cck:Ccar_23420 | -
rxn27944_c: IMP dehydrogenase | H2O + NAD + IMP <-> NADH + H+ + XMP | cytosol | 1.1.1.205 | cdf:CD630_23350 or nir:NSED_00660 or mru:mru_1208 or mfs:MFS40622_0148 or mka:MK1600 | -
rxn27919_c: Gmp Synthetase | ATP + NH3 + XMP -> PPi + AMP + 3 H+ + GMP | cytosol | 6.3.4.1, 6.3.5.2 | cdf:CD630_01980 | -
rxn30908_c: 5'-AMP nucleotidase | H2O + GMP <-> Phosphate + Guanosine | cytosol | 3.1.3.5 | orm:HTY61_18995 or cdf:CD630_25370 or caqu:CAQU_08040 or paeh:H70357_07035 or cck:Ccar_23420 | -
rxn15229_c: Guanosine ribohydrolase | Guanosine + H2O <-> Guanine + beta-D-Ribofuranose | cytosol | 3.2.2.1 | cdc:CD196_1605 | -
rxn32386_c: Diphosphate 5-Phospho-Alpha-D-Ribosyltransferase | PRPP + Guanine -> GMP + PPi + H+ | cytosol | 2.4.2.22, 2.4.2.7, 2.4.2.8 | cdf:CD630_23300 or esg:EsVE80_15250 or cdf:CD630_32310 or syf:Synpcc7942_2454 or cdf:CD630_26910 or cdf:CD630_27450 | -
rxn32176_c: Guanylate Kinase | ATP + H+ + GMP <-> ADP + GDP | cytosol | 2.7.4.8 | cdf:CD630_25880 | -
rxn33256_c: Guanine Deaminase | H2O + H+ + Guanine -> NH3 + XAN | cytosol | 3.5.4.3 | cdc:CD196_1585 | -
rxn31779_c: Xanthine Dehydrogenase | H2O + NAD + XAN <-> Urate + NADH + H+ | cytosol | 1.1.1.204, 1.17.1.4 | sgp:SpiGrapes_1153 or rob:CK5_30690 or mta:Moth_1999 or bsu:BSU32510 or ssm:Spirs_2729 | -
rxn16356_c: Urate,Nadh:Oxygen Oxidoreductase (5-Hydroxyisourate Forming) | NADH + O2 + H+ + Urate -> 5-Hydroxyisourate + H2O + NAD | cytosol | 1.14.13.113 | kgy:EHF36_08190 | -
rxn33382_c: Xanthosine:Orthophosphate Ribosyltransferase | XAN + Ribose 1-phosphate -> Phosphate + Xanthosine | cytosol | 2.4.2.-, 2.4.2.1 | ols:Olsu_1422 or cdc:CD196_1084 or cdf:CD630_16600 | -
rxn01446_c: Deoxyguanosine:orthophosphate ribosyltransferase | Guanine + deoxyribose-1-phosphate -> Phosphate + Deoxyguanosine | cytosol | 2.4.2.1, 2.4.2.4 | ols:Olsu_1422 or cdc:CD196_1084 | -
rxn30189_c: Purine Nucleoside Phosphorylase | Guanine + Ribose 1-phosphate -> Phosphate + Guanosine | cytosol | 2.4.2.1, 2.4.2.15 | ols:Olsu_1422 or cdc:CD196_1084 or cdf:CD630_16600 | -
rxn38134_c: GMP synthase | H2O + ATP + L-Glutamine + XMP -> PPi + AMP + L-Glutamate + 3 H+ + GMP | cytosol | 6.3.5.2 | cdf:CD630_01980 | -
rxn32969_c: Hypoxanthine Phosphoribosyltransferase | PRPP + HYXN -> PPi + H+ + IMP | cytosol | 2.4.2.8 | cdf:CD630_32310 or cdf:CD630_26910 | -
rxn30907_c: 5'-AMP nucleotidase | IMP + H2O <-> Phosphate + Inosine | cytosol | 3.1.3.5, 3.1.3.99 | orm:HTY61_18995 or cdf:CD630_25370 or caqu:CAQU_08040 or paeh:H70357_07035 or cck:Ccar_23420 | -
rxn31942_c: Adenosine Deaminase | H2O + H+ + Adenosine <-> NH3 + Inosine | cytosol | 3.5.4.4 | cdf:CD630_17470 | -
rxn27686_c: ADENYLOSUCCINATE-SYNTHASE-RXN | GTP + L-Aspartate + IMP -> Phosphate + GDP + 2 H+ + Adenylosuccinate | cytosol | 6.3.4.4 | cdf:CD630_36550 | -
rxn27708_c: 6-N-(1,2-dicarboxyethyl)AMP AMP-lyase | Adenylosuccinate <-> AMP + Fumarate | cytosol | 4.3.2.2 | cdc:CD196_1197 | -
rxn35698_c: 6-N-(1,2-Dicarboxyethyl)Amp Amp-Lyase | SAICAR <-> Fumarate + AICAR | cytosol | 4.3.2.2 | cdc:CD196_1197 | -
rxn27692_c: 10-Formyltetrahydrofolate:5'-phosphoribosyl-5-amino-4- | 10-Formyltetrahydrofolate + AICAR <-> FAICAR + Tetrahydrofolate | cytosol | 2.1.2.3 | cdf:CD630_02230 or lld:P620_08300 or cdf:CD630_08410 | -
rxn32750_c: Phosphoribosylglycinamide Formyltransferase | 10-Formyltetrahydrofolate + GAR <-> H+ + Tetrahydrofolate + N-Formyl-GAR | cytosol | 2.1.2.2 | cdf:CD630_02220 | -
rxn32174_c: Phosphoribosylformylglycinamidine Synthase | N-Formyl-GAR + H2O + ATP + L-Glutamine -> ADP + Phosphate + L-Glutamate + H+ + 5'-Phosphoribosylformylglycinamidine | cytosol | 6.3.5.3 | cdf:CD630_02250 or hco:LOKO_01542 | -
rxn32851_c: Phosphoribosylformylglycinamidine Cyclo-Ligase | 5'-Phosphoribosylformylglycinamidine + ATP <-> AIR + ADP + Phosphate + H+ | cytosol | 6.3.3.1 | clt:CM240_2724 or erm:EYR00_11420 or bpro:PMF13cell1_05378 or ruk:A4V00_16220 or cdc:CD196_0231 | -
rxn30710_c: IMP 1,2-hydrolase (decyclizing) | FAICAR -> H2O + IMP | cytosol | 2.1.2.3, 3.5.4.10 | cdf:CD630_02230 or lld:P620_08300 or cdf:CD630_08410 | -
rxn01358_c: Inosine:Phosphate Alpha-D-Ribosyltransferase | HYXN + Ribose 1-phosphate -> Phosphate + Inosine | cytosol | 2.4.2.1, 2.4.2.15 | ols:Olsu_1422 or cdc:CD196_1084 or cdf:CD630_16600 | -
rxn01985_c: Deoxyinosine:orthophosphate ribosyltransferase | HYXN + deoxyribose-1-phosphate -> Phosphate + Deoxyinosine | cytosol | 2.4.2.1, 2.4.2.4 | ols:Olsu_1422 or cdc:CD196_1084 | -
rxn32204_c: Deoxyadenosine Aminohydrolase | H2O + H+ + Deoxyadenosine <-> Deoxyinosine + NH3 | cytosol | 3.5.4.4 | cdf:CD630_17470 | -
rxn38024_c: ADENPRIBOSYLTRAN-RXN | PRPP + Adenine -> PPi + AMP + H+ | cytosol | 2.4.2.7, 2.4.2.8 | cdf:CD630_32310 or syf:Synpcc7942_2454 or cdf:CD630_26910 or cdf:CD630_27450 | -
rxn30188_c: Purine Nucleoside Phosphorylase | Phosphate + Adenosine <-> Adenine + Ribose 1-phosphate | cytosol | 2.4.2.1 | ols:Olsu_1422 or cdc:CD196_1084 or cdf:CD630_16600 | -
rxn01859_c: Deoxyadenosine:orthophosphate ribosyltransferase | Adenine + deoxyribose-1-phosphate -> Phosphate + Deoxyadenosine | cytosol | 2.4.2.1 | ols:Olsu_1422 or cdc:CD196_1084 | -
rxn01508_c: ATP:deoxyadenosine 5'-phosphotransferase | ATP + Deoxyadenosine <-> ADP + H+ + dAMP | cytosol | 2.7.1.76 | - | -
rxn33474_c: 2'-Deoxyadenosine 5'-monophosphate phosphohydrolase | dAMP + H2O -> Deoxyadenosine + Phosphate | cytosol | 3.1.3.5 | orm:HTY61_18995 or cdf:CD630_25370 or caqu:CAQU_08040 or paeh:H70357_07035 or cck:Ccar_23420 | -
rxn32473_c: Atp:Damp Phosphotransferase | ATP + H+ + dAMP <-> ADP + dADP | cytosol | 2.7.4.11, 2.7.4.3 | cdc:CD196_0100 | -
rxn35439_c: dATP:pyruvate 2-O-phosphotransferase | Phosphoenolpyruvate + H+ + dADP <-> Pyruvate + dATP | cytosol | 2.7.1.40 | cdc:CD196_3170 | -
rxn28560_c: Adp-Ribose Pyrophosphatase | ADPribose + H2O -> AMP + 2 H+ + ribose-5-phosphate | cytosol | 3.6.1.-, 3.6.1.13, 3.6.1.21 | cck:Ccar_25680 or ebi:EbC_41970 or cdf:CD630_12200 or cdf:CD630_17650 or mla:Mlab_0185 | -
rxn02518_c: 2'-Deoxyinosine-5'-triphosphate pyrophosphohydrolase | dITP + H2O -> dIMP + PPi + 2 H+ | cytosol | 3.6.1.-, 3.6.1.19 | cst:CLOST_0588 or ntr:B0W44_04475 or fat:DVK85_12320 | -
rxn33568_c: GTP diphosphohydrolase (diphosphate-forming) | H2O + GTP -> PPi + 2 H+ + GMP | cytosol | 3.6.1.19, 3.6.1.8 | cst:CLOST_0588 or ntr:B0W44_04475 or fat:DVK85_12320 | -
rxn32974_c: 2'-Deoxyguanosine 5'-triphosphate diphosphohydrolase | dGTP + H2O -> PPi + 2 H+ + dGMP | cytosol | 3.6.1.-, 3.6.1.19 | cst:CLOST_0588 or ntr:B0W44_04475 or fat:DVK85_12320 | -
rxn32378_c: 2'-Deoxyguanosine 5'-monophosphate phosphohydrolase | dGMP + H2O -> Deoxyguanosine + Phosphate | cytosol | 3.1.3.5 | orm:HTY61_18995 or cdf:CD630_25370 or caqu:CAQU_08040 or paeh:H70357_07035 or cck:Ccar_23420 | -
rxn32939_c: Dgmp Phosphotransferase | ATP + H+ + dGMP <-> ADP + dGDP | cytosol | 2.7.4.12, 2.7.4.8 | cdf:CD630_25880 | -
rxn32148_c: Inosine 5'-triphosphate pyrophosphohydrolase | H2O + ITP -> PPi + 2 H+ + IMP | cytosol | 3.6.1.-, 3.6.1.19, 3.6.1.8 | cst:CLOST_0588 or ntr:B0W44_04475 or fat:DVK85_12320 | -
rxn33193_c: Gtp Diphosphokinase | ATP + GTP <-> AMP + 2 H+ + Guanosine 5'-triphosphate,3'-diphosphate | cytosol | 2.7.6.5 | aqt:FN924_06445 or cdf:CD630_27440 or cdf:CD630_03450 | -
rxn33412_c: Guanosine-5'-Triphosphate,3'-Diphosphate Pyrophosphatase | Guanosine 5'-triphosphate,3'-diphosphate + H2O -> Guanosine 3',5'-bis(diphosphate) + Phosphate + H+ | cytosol | 3.6.1.11, 3.6.1.40 | tid:Thein_0147 or cdf:CD630_34910 | -
rxn33062_c: Guanosine-3',5'-bis(diphosphate) 3'-pyrophosphohydrolase | H2O + Guanosine 3',5'-bis(diphosphate) -> PPi + GDP | cytosol | 3.1.7.2 | cdf:CD630_27440 | -
rxn38233_c: 3.6.4.9-RXN | H2O + ATP -> ADP + Phosphate + H+ | cytosol | 3.6.1.15, 3.6.1.3, 3.6.1.5 | cia:BEN51_12455 or play:DNR44_009970 or ssg:Selsp_1416 or dvl:Dvul_0060 or lacs:H4075_07010 or aaxa:NCTC10138_00241 or cdc:CD196_1979 or saf:SULAZ_1426 | -
rxn19339_c: 2',3'-Cyclic GMP 3'-nucleotidohydrolase | 2',3'-Cyclic GMP + H2O <-> Gp + H+ | cytosol | 3.1.4.16 | psor:RSJ16_04590 or psor:RSJ16_04585 or cck:Ccar_23420 | -
rxn17765_c: 3'-nucleotidase (GMP) | H2O + Gp -> Phosphate + Guanosine | cytosol | 3.1.3.6 | psor:RSJ16_04590 or psor:RSJ16_04585 or cck:Ccar_23420 | -
rxn19338_c: 2',3'-Cyclic AMP 3'-nucleotidohydrolase | 2',3'-Cyclic AMP + H2O <-> 3'-AMP + H+ | cytosol | 3.1.4.16 | psor:RSJ16_04590 or psor:RSJ16_04585 or cck:Ccar_23420 | -
rxn17763_c: 3'-Adenosine monophosphate phosphohydrolase | H2O + 3'-AMP -> Phosphate + Adenosine | cytosol | 3.1.3.6 | psor:RSJ16_04590 or psor:RSJ16_04585 or cck:Ccar_23420 | -
rxn35437_c: Bis(5'-Adenosyl)-Triphosphatase | ApppA + H2O -> ADP + AMP + H+ | cytosol | 3.6.1.29 | kdi:Krodi_0287 | -
rxn33359_c: Allantoate deiminase | Allantoate + H2O + 2 H+ <-> Ureidoglycine + CO2 + NH3 | cytosol | 3.5.3.9 | cdc:CD196_1897 | -
rxn02020_c: P1,P4-Bis(5'-nucleosyl)-tetraphosphate nucleotidohydrolase | XppppX + H2O -> H+ + XMP + XTP | cytosol | 3.6.1.17 | tth:TT_C1859 | -
rxn01962_c: XTP pyrophosphohydrolase | XTP + H2O -> PPi + 2 H+ + XMP | cytosol | 3.6.1.-, 3.6.1.19, 3.6.1.66 | cst:CLOST_0588 or ntr:B0W44_04475 or fat:DVK85_12320 | -
rxn32324_c: Bis(5'-Nucleosyl)-Tetraphosphatase (Asymmetrical) | GppppG + H2O -> GTP + H+ + GMP | cytosol | 3.6.1.17 | tth:TT_C1859 | -
rxn03039_c: 1-(5'-Phosphoribosyl)-5-Amino-4-Imidazolecarboxamide:Pyrophosphate Phosphoribosyltransferase | 5-Amino-4-imidazolecarboxyamide + PRPP -> AICAR + PPi + H+ | cytosol | 2.4.2.7 | syf:Synpcc7942_2454 or cdf:CD630_27450 | -
rxn05115_c: 5-carboxyamino-1-(5-phospho-D-ribosyl)imidazole carboxymutase | 5'-Phosphoribosyl-4-carboxy-5-aminoimidazole -> 5-phosphoribosyl-5-carboxyaminoimidazole + H+ | cytosol | 5.4.99.18 | cdf:CD630_02180 or ppn:Palpr_2856 | -
rxn35431_c: APS:ATP adenylyltransferase | ATP + APS -> Sulfate + H+ + AppppA | cytosol | 2.7.7.53 | mets:DK389_12320 | -
rxn00133_c: P1,P4-Bis(5'-Adenosyl)-Tetraphosphate Adenylohydrolase | AppppA + H2O <-> ATP + AMP + H+ | cytosol | 3.6.1.17, 3.6.1.61 | dpd:Deipe_3189 or tth:TT_C1859 | -
rxn35428_c: ADP:ATP adenylyltransferase | ATP + ADP -> Phosphate + H+ + AppppA | cytosol | 2.7.7.53 | mets:DK389_12320 | -
rxn27685_c: Adenylokinase | ATP + AMP + H+ <-> 2 ADP | cytosol | 2.7.4.3 | cdc:CD196_0100 | -
rxn37546_c: Phosphoribosylaminoimidazole-Succinocarboxamide Synthetase | ATP + L-Aspartate + 5'-Phosphoribosyl-4-carboxy-5-aminoimidazole -> ADP + Phosphate + 2 H+ + SAICAR | cytosol | 6.3.2.6 | cdf:CD630_02190 or cdf:CD630_04890 | -
rxn28100_c: Glutamine Ribosylpyrophosphate 5-Phosphate Amidotransferase | H2O + L-Glutamine + PRPP -> PPi + L-Glutamate + H+ + 5-Phosphoribosylamine | cytosol | 2.4.2.14 | cdf:CD630_02200 | -
rxn27916_c: Phosphoribosylglycinamide Synthetase | 5-Phosphoribosylamine + ATP + Glycine -> GAR + ADP + Phosphate + H+ | cytosol | 6.3.4.13 | cdf:CD630_02240 | -